# Phospholipid Biosynthesis CL(14:1(9Z)/15:1(11Z)/15:1(9Z)/20:1(11Z)) (PW760106)

Organism: Escherichia coli
Category: Metabolic

## Summary
Phospholipids are membrane components in E. coli. The major phospholipids of E. coli are phosphatidylethanolamine, phosphatidylglycerol and cardiolipin. All phospholipids contain sn-glycerol-3-phosphate esterified with fatty acids at the sn-1 and sn-2 positions. The reaction starts from a glycerone phosphate (dihydroxyacetone phosphate) produced in glycolysis. The glycerone phosphate is transformed to a sn-glycerol 3-phosphate (glycerol 3 phosphate) by NADPH driven glycerol-3-phosphate dehydrogenase. Sn-glycerol 3-phosphate is transformed to a 1-acyl-sn-glycerol 3-phosphate(1-oleyl-2-lyso-phosphatidate , 1-palmitoylglycerol 3-phosphate , 1-stearoyl-sn-glycerol 3-phosphate). This can be achieve by a sn-glycerol-3-phosphate 1-0-acyltransferase that interacts either with a long-chain acyl-CoA or with an acyl-[acp]. The 1-acyl-sn-glycerol 3-phosphate is transformed into a 1,2-diacyl-sn-glycerol 3-phosphate through a 1-acylglycerol-3-phosphate O-acyltransferase. This compound is then converted into a CPD-diacylglycerol through a CTP (phosphatidate cytididyltransferase. CPD-diacylglycerol can be transformed either to a L-1-phosphatidylserine or a L-1-phosphatidylglycerol-phosphate through a phosphatidylserine synthase or a phosphatidylglycerophosphate synthase respectively. The L-1-phosphatidylserine transforms into L-1-phosphatidylethanolamine through a phosphatidylserine decarboxylase, o the other hand L-1-phosphatidylglycerol-phosphate gets transformed into a L-1-phosphatidyl-glycerol through a phosphatidylglycerophosphatase. These 2 products combines produce a cardiolipin and a ethanolamine. The L-1 phosphatidyl-glycerol can also interact with cardiolipin synthase resulting in a glycerol and a cardiolipin.

## References
PMID 26443744